One subsystem of Path2Models BMID000000140936, a genome-scale metabolic model of Leptospira borgpetersenii serovar Hardjo-bovis (strain L550): 4 reactions and 2 genes.
The model assigns no subsystems; reactions are grouped by the KEGG pathway of their KEGG reaction, so a group may be only a fragment of its pathway. Arrows are two-way because the pipeline did not curate directions.

1. Digalactosylceramide galactohydrolase, EC 3.2.1.22
   H2O + lactosyl-N-acylsphingosine ⇌ D-galactosyl-N-acylsphingosine + D-galactopyranose  (intracellular)
   Genes: LBL_0825

2. Sphingomyelin cholinephosphohydrolase, EC 3.1.4.12, 3.1.4.3
   H2O + N-acyl-sphingosylphosphocholine ⇌ H(+) + N-acylsphingosine + choline phosphate  (intracellular)
   Genes: LBL_2785

3. CDP-choline:N-acylsphingosine cholinephosphotransferase, EC 2.7.8.3
   H(+) + CMP + N-acyl-sphingosylphosphocholine ⇌ N-acylsphingosine + CDP-choline(1-)  (intracellular)
   Genes: LBL_2785

4. ceramide:phosphatidylcholine cholinephosphotransferase, EC 2.7.8.27, 2.7.8.3
   N-acylsphingosine + a 1,2-diacyl-sn-glycero-3-phosphocholine ⇌ N-acyl-sphingosylphosphocholine + 1,2-diacyl-sn-glycerol  (intracellular)
   Genes: LBL_2785

Subsystem: Sphingolipid metabolism